Escherichia coli serotype O9a O-antigen biosynthesis in Phocaeicola dorei DSM 17855
Subsystem of Generated by homology with MetaCyc database (JunGeng/Microbiota-D3), a genome-scale metabolic model of Phocaeicola dorei DSM 17855. It holds 3 reactions and 2 genes.

1. undecaprenyl-phosphate N-acetylglucosaminyl 1-phosphate transferase;UDP-N-acetylglucosaminemdashundecaprenyl-phosphate N-acetylglucosaminephosphotransferase, EC 2.7.8.33
   di-trans,octa-cis-undecaprenyl phosphate + UDP-N-acetyl-alpha-D-glucosamine => N-acetyl-alpha-D-glucosaminyldiphospho-ditrans,octacis-undecaprenol + UMP  (system)
   Genes: GKD17_RS15245 [WP_007832267.1]

2. mannosyl-N-acetyl-alpha-D-glucosaminyl-diphospho-ditrans,octacis-undecaprenol 3-alpha-mannosyltransferase, EC 2.4.1.349
   alpha-D-mannosyl-(1rarr3)-N-acetyl-alpha-D-glucosaminyl-diphospho-ditrans,octacis-undecaprenol + GDP-alpha-D-mannose => alpha-D-mannosyl-(1rarr3)-alpha-D-mannosyl-(1rarr3)-N-acetyl-alpha-D-glucosaminyl-diphospho-ditrans,octacis-undecaprenol + GDP + H+  (system)
   Genes: GKD17_RS15070 [WP_007832354.1]

3. mannosyl-N-acetyl-alpha-D-glucosaminyl-diphospho-ditrans,octacis-undecaprenol 3-alpha-mannosyltransferase, EC 2.4.1.349
   alpha-D-mannosyl-(1rarr3)-alpha-D-mannosyl-(1rarr3)-N-acetyl-alpha-D-glucosaminyl-diphospho-ditrans,octacis-undecaprenol + GDP-alpha-D-mannose => alpha-D-mannosyl-(1rarr3)-alpha-D-mannosyl-(1rarr3)-alpha-D-mannosyl-(1rarr3)-N-acetyl-alpha-D-glucosaminyl-diphospho-ditrans,octacis-undecaprenol + GDP + H+  (system)
   Genes: GKD17_RS15070 [WP_007832354.1]